Styrene degradation - Alteromonas stellipolaris LMG 21861
KEGG pathway asq00643
Organism: Alteromonas stellipolaris LMG 21861 (Prokaryotes > Bacteria > other Gammaproteobacteria > Alteromonas)
Genes are placed on KEGG's reference pathway by orthology. The organism may not use every step.
Class: Metabolism > Xenobiotics biodegradation and metabolism

## Reactions
  Homogentisate => 4-Maleylacetoacetate. Homogentisate + Oxygen <=> 4-Maleylacetoacetate (R02519, EC 1.13.11.5). Catalysed by homogentisate 1,2-dioxygenase: AVL57_08795.
  4-Maleylacetoacetate <=> 4-Fumarylacetoacetate (R03181, EC 5.2.1.2). Catalysed by maleylacetoacetate isomerase: AVL57_10680.
  4-Fumarylacetoacetate => Fumarate + Acetoacetate. Acetoacetate + Fumarate <=> 4-Fumarylacetoacetate + H2O (R01364, EC 3.7.1.2). Catalysed by fumarylacetoacetate (FAA) hydrolase: AVL57_10685.
  Acrylamide => Acrylic acid. Acrylic acid + Ammonia <=> Acrylamide + H2O (R05551, EC 3.5.1.4). Catalysed by amidase: AVL57_08630, AVL57_20195.
  2-Phenylacetamide => Phenylacetic acid. 2-Phenylacetamide + H2O <=> Phenylacetic acid + Ammonia (R02540, EC 3.5.1.4). Catalysed by amidase: AVL57_08630, AVL57_20195.
